Vitamin B6 metabolism in Haemophilus influenzae R2846
Subsystem of 262727.7 (emmamglass/PATHGENN), a genome-scale metabolic model of Haemophilus influenzae R2846. It holds 13 reactions and 9 genes.
The model file names no subsystems; reactions are grouped by the subsystem or pathway that their identifiers have in BiGG, VMH, KEGG or MetaCyc, so a group may be only a fragment of its pathway.
Gene identifiers with a prefix, such as masz:C9I28_04545, appear to be sequence matches in KEGG and can belong to other species.

- Pyridoxol + O2 → Pyridoxal + H2O2 in the cytosol. Pyridoxine:oxygen oxidoreductase (deaminating) (EC 1.1.3.12, 1.4.3.5), encoded by masz:C9I28_04545 or hie:R2846_1454.
- ATP + Pyridoxal ⇌ ADP + Pyridoxal phosphate + H+ in the cytosol. Rxnbwi-11.D (EC 2.7.1.35), encoded by hip:CGSHiEE_00970 or rsk:RSKD131_0231.
- PM + H2O + O2 → NH3 + H2O2 + Pyridoxal in the cytosol. Pyridoxamine:oxygen oxidoreductase (deaminating) (EC 1.4.3.5), encoded by masz:C9I28_04545 or hie:R2846_1454.
- ATP + Pyridoxol ⇌ ADP + H+ + Pyridoxine phosphate in the cytosol. 2.7.1.35 (Plastidal) (EC 2.7.1.-), encoded by hip:CGSHiEE_00970 or rsk:RSKD131_0231.
- O2 + Pyridoxine phosphate → Pyridoxal phosphate + H2O2 in the cytosol. 1.4.3.5 (Plastidal), encoded by masz:C9I28_04545 or hie:R2846_1454.
- ATP + PM ⇌ ADP + H+ + Pyridoxamine phosphate in the cytosol. 2.7.1.35 (Plastidal), encoded by hip:CGSHiEE_00970 or rsk:RSKD131_0231.
- Pyridoxamine phosphate + H2O + O2 → NH3 + Pyridoxal phosphate + H2O2 in the cytosol. 1.4.3.5 (Plastidal), encoded by masz:C9I28_04545 or hie:R2846_1454.
- 4-(Phosphonooxy)-threonine + NAD ⇌ 2-Amino-3-oxo-4-phosphonooxybutyrate + NADH + H+ in the cytosol. NAD-dependent threonine 4-phosphate dehydrogenase (EC 1.1.1.262), encoded by rhj:HZY79_12550.
- H+ + 2-Amino-3-oxo-4-phosphonooxybutyrate → 3-Amino-2-oxopropyl phosphate + CO2 in the cytosol. rxn05116, encoded by rhj:HZY79_12550.
- 3-Amino-2-oxopropyl phosphate + 1-deoxy-D-xylulose5-phosphate → 2 H2O + Phosphate + H+ + Pyridoxine phosphate in the cytosol. pyridoxine 5'-phosphate synthase (EC 2.6.99.2), encoded by ctt:CtCNB1_0984.
- 2-(Acetamidomethylene)succinate + 2 H2O + H+ → 4-Oxobutanoate + CO2 + NH3 + Acetate in the cytosol. 2-(Acetamidomethylene)Succinate Amidohydrolase (Deaminating, Decarboxylating) (EC 3.5.1.29), encoded by mey:TM49_03755.
- H2O + 4-(Phosphonooxy)-threonine → 4-Hydroxy-L-threonine + Phosphate in the cytosol. O-Phospho-4-hydroxy-L-threonine phospho-lyase (adding water) (EC 4.2.3.1), encoded by hie:R2846_0556.
- 4-(Phosphonooxy)-threonine + 2-Oxoglutarate ⇌ 2-Oxo-3-hydroxy-4-phosphobutanoate + L-Glutamate in the cytosol. O-Phospho-4-hydroxy-L-threonine:2-oxoglutarate aminotransferase (EC 2.6.1.52), encoded by hie:R2846_1175.

Genes: masz:C9I28_04545, hie:R2846_1454, hip:CGSHiEE_00970, rsk:RSKD131_0231, rhj:HZY79_12550, mey:TM49_03755, hie:R2846_0556, hie:R2846_1175, ctt:CtCNB1_0984